Lysine biosynthesis in Oscillibacter sp. CAG:155
Subsystem of 1262910.0 (lanl/friendlyNets), a genome-scale metabolic model of Oscillibacter sp. CAG:155. It holds 12 reactions and 11 genes.
The model file names no subsystems; reactions are grouped by the subsystem or pathway that their identifiers have in BiGG, VMH, KEGG or MetaCyc, so a group may be only a fragment of its pathway.

1. L-aspartate-4-semialdehyde hydro-lyase [adding pyruvate and cyclizing; (2S,4S)-4-hydroxy-2,3,4,5-tetrahydrodipicolinate-forming] (rxn40037_c0), EC 4.3.3.7
   Pyruvate + L-Aspartate4-semialdehyde ⇌ (2S,4S)-4-Hydroxy-2,3,4,5-tetrahydrodipicolinate + H2O + H+  (cytosol)
   Genes: CDC67980.1 or CDC68966.1 or CDC68921.1 or CDC70850.1

2. 2,3,4,5-tetrahydrodipicolinate:NADP+ 4-oxidoreductase (rxn39452_c0)
   H2O + NADP + tetrahydrodipicolinate ⇌ NADPH + H+ + (2S,4S)-4-Hydroxy-2,3,4,5-tetrahydrodipicolinate  (cytosol)
   Genes: CDC68964.1

3. 2,3,4,5-tetrahydrodipicolinate:NAD+ 4-oxidoreductase (rxn39451_c0), EC 1.17.1.8
   H2O + NAD + tetrahydrodipicolinate ⇌ NADH + H+ + (2S,4S)-4-Hydroxy-2,3,4,5-tetrahydrodipicolinate  (cytosol)
   Genes: CDC68964.1

4. rxn03012 (rxn03012_c0), EC 3.5.99.-
   L-2-Amino-6-oxopimelate → H2O + H+ + tetrahydrodipicolinate  (cytosol)

5. Acetyl-CoA:L-2,3,4,5-tetrahydrodipicolinate N2-acetyltransferase (rxn03030_c0), EC 2.3.1.89
   tetrahydrodipicolinate + H2O + Acetyl-CoA → L-2-Acetamido-6-oxopimelate + CoA  (cytosol)
   Genes: CDC68960.1

6. Acetyl-L,L-diaminopimelate aminotransferase (rxn03086_c0), EC 2.6.1.-
   L-Glutamate + L-2-Acetamido-6-oxopimelate → 2-Oxoglutarate + N-acetyl-LL-2,6-diaminopimelate  (cytosol)

7. N6-Acetyl-LL-2,6-diaminoheptanedioate amidohydrolase (rxn01972_c0), EC 3.5.1.47
   N-acetyl-LL-2,6-diaminopimelate + H2O ⇌ Acetate + LL-2,6-Diaminopimelate  (cytosol)
   Genes: CDC68969.1

8. LL-2,6-Diaminoheptanedioate 2-epimerase (rxn01974_c0), EC 5.1.1.7
   LL-2,6-Diaminopimelate ⇌ meso-2,6-Diaminopimelate  (cytosol)
   Genes: CDC72028.1

9. UDP-N-acetylmuramoyl-L-alanyl-D-glutamate:(L)-meso-2,6-diaminoheptanedioate gamma-ligase (ADP-forming) (rxn02011_c0), EC 6.3.2.13
   UDP-N-acetylmuramoyl-L-alanyl-D-glutamate + ATP + meso-2,6-Diaminopimelate → UDP-N-acetylmuramoyl-L-alanyl-D-gamma-glutamyl-meso-2-6-diaminopimelate + ADP + Phosphate + H+  (cytosol)
   Genes: CDC68844.1

10. UDP-N-acetylmuramoyl-L-alanyl-D-glutamyl-meso-2,6-diaminoheptanedioate:D-alanyl-D-alanine ligase(ADP-forming) (rxn03164_c0), EC 6.3.2.10, 6.3.2.15
   ATP + Ala-Ala + UDP-N-acetylmuramoyl-L-alanyl-D-gamma-glutamyl-meso-2-6-diaminopimelate → ADP + Phosphate + H+ + UDP-N-acetylmuramoyl-L-alanyl-D-glutamyl-6-carboxy-L-lysyl-D-alanyl- D-alanine  (cytosol)
   Genes: CDC71417.1

11. meso-2,6-diaminoheptanedioate carboxy-lyase (L-lysine-forming) (rxn00313_c0), EC 4.1.1.20
   H+ + meso-2,6-Diaminopimelate → L-Lysine + CO2  (cytosol)
   Genes: CDC70708.1

12. 2,3,4,5-Tetrahydrodipicolinate:NADP+ oxidoreductase (rxn02929_c0), EC 1.3.1.26
   NADP + tetrahydrodipicolinate ⇌ NADPH + H+ + Dihydrodipicolinate  (cytosol)
   Genes: CDC68964.1

Genes: CDC68960.1, CDC72028.1, CDC68969.1, CDC68844.1, CDC70708.1, CDC71417.1, CDC68964.1, CDC67980.1, CDC68966.1, CDC68921.1, CDC70850.1